1461580.3 (emmamglass/ProbioticsAndWomensHealth): Fatty Acid Degradation
Organism: Neobacillus jeddahensis
9 reactions and 31 genes.
The model file names no subsystems; reactions are grouped by the subsystem or pathway that their identifiers have in BiGG, VMH, KEGG or MetaCyc, so a group may be only a fragment of its pathway.
The model names genes by KEGG entries, such as bif:N288_03700. These are probably homologs, not this organism's own genes.

reaction | equation | compartment | EC | gene rule | PMID
rxn31412_c: Butanoyl-CoA:oxygen 2-oxidoreductase | FAD + Butyryl-CoA <=> Crotonyl-CoA + FADH2 | cytosol | 1.3.3.6, 1.3.8.1, 1.3.99.- | bif:N288_03700 or vim:GWK91_05465 or taf:THA_730 or eat:EAT1b_0815 or oih:OB1695 or nmk:CHR53_05825 or ctc:CTC_01387 or prd:F7984_07365 or bpf:BpOF4_07045 or fre:Franean1_4497 or fnu:FN1424 or nmk:CHR53_27210 or boz:DBV39_08730 | -
rxn34630_c: Probable Enoyl-Coa Hydratase/Isomerase | H2O + Crotonyl-CoA <=> (S)-3-Hydroxybutyryl-CoA | cytosol | 4.2.1.-, 4.2.1.17, 4.2.1.55 | dex:HWD60_13890 or nmk:CHR53_21025 or nmk:CHR53_07965 or nmk:CHR53_09145 | -
rxn27455_c: Long-Chain-3-Hydroxyacyl-Coa Dehydrogenase | NAD + (S)-3-Hydroxybutyryl-CoA <=> NADH + H+ + Acetoacetyl-CoA | cytosol | 1.1.1.211, 1.1.1.35 | nmk:CHR53_22815 or cbw:RR42_s3042 | -
rxn31210_c: Acetyl-Coa C-Acyltransferase, Putative / 3-Ketoacyl-Coa Thiolase, Putative | 2 Acetyl-CoA <=> CoA + Acetoacetyl-CoA | cytosol | 2.3.1.9 | gsr:GS3922_08295 or bmur:ABE28_010100 or bon:A361_26160 | -
rxn31441_c: Lauroyl-CoA:(acceptor) 2,3-oxidoreductase | (2E)-Dodecenoyl-CoA + FADH2 => Lauroyl-CoA + FAD | cytosol | 1.3.3.6, 1.3.99.-, 1.3.99.13 | bif:N288_03700 or vim:GWK91_05465 or nmk:CHR53_05825 or prd:F7984_07365 or fre:Franean1_4497 or boz:DBV39_08730 | -
rxn31439_c: Octanoyl-CoA:oxygen 2-oxidoreductase | (2E)-Octenoyl-CoA + FADH2 => Octanoyl-CoA + FAD | cytosol | 1.3.3.6, 1.3.99.-, 1.3.99.13 | bif:N288_03700 or vim:GWK91_05465 or nmk:CHR53_05825 or prd:F7984_07365 or fre:Franean1_4497 or boz:DBV39_08730 | -
rxn31451_c: Decanoyl-CoA:(acceptor) 2,3-oxidoreductase | (2E)-Decenoyl-CoA + FADH2 => Decanoyl-CoA + FAD | cytosol | 1.3.3.6, 1.3.99.-, 1.3.99.13 | bif:N288_03700 or vim:GWK91_05465 or nmk:CHR53_05825 or prd:F7984_07365 or fre:Franean1_4497 or boz:DBV39_08730 | -
rxn05871_c: primary_alcohol:NAD+ oxidoreductase | 1-Alcohol + NAD <=> NADH + H+ + RCHO | cytosol | 1.1.1.1, 1.1.1.71 | bson:S101395_05007 or bgy:BGLY_4675 or bmd:BMD_3612 or bacq:DOE78_21720 or rpc:RPC_2974 or chl:Chy400_1803 or bxe:Bxe_B2518 | -
rxn15053_c: Aldehyde:NAD+ oxidoreductase | H2O + NAD + RCHO <=> Fatty acid + NADH + 2 H+ | cytosol | 1.2.1.3, 1.2.1.5 | gtm:GT3921_00415 or bon:A361_12885 | -

Genes: bif:N288_03700, vim:GWK91_05465, taf:THA_730, eat:EAT1b_0815, oih:OB1695, nmk:CHR53_05825, ctc:CTC_01387, prd:F7984_07365, bpf:BpOF4_07045, fre:Franean1_4497, fnu:FN1424, nmk:CHR53_27210, boz:DBV39_08730, gsr:GS3922_08295, bmur:ABE28_010100, bon:A361_26160, dex:HWD60_13890, nmk:CHR53_21025, nmk:CHR53_07965, nmk:CHR53_09145, gtm:GT3921_00415, bon:A361_12885, nmk:CHR53_22815, cbw:RR42_s3042, bson:S101395_05007, bgy:BGLY_4675, bmd:BMD_3612, bacq:DOE78_21720, rpc:RPC_2974, chl:Chy400_1803, bxe:Bxe_B2518